One subsystem of AGORA2 Mycobacterium abscessus 5S 0817, a genome-scale metabolic model of Mycobacterium abscessus 5S 0817, version 2.01: 5 reactions and 3 genes.
Reactions are grouped by the subsystem they have in other AGORA2 strains.

1. Propanoate:CoA ligase (AMP-forming) irreversible
   ATP + proton + Propionate => Propinol adenylate + Diphosphate  (cytoplasm)
   Genes: HJ75_RS04925

2. Propinol Adenylate:Coa Ligase (AMP-Forming) Ec:6.2.1.17 Ec:6.2.1.1
   Propinol adenylate + Coenzyme A <=> AMP + proton + Propanoyl-CoA  (cytoplasm)
   Genes: HJ75_RS04925
   MetaNetX MNXR5630

3. ATP:(R)-Glycerate 3-Phosphotransferase Ec:2.7.1.31
   ATP + D-glycerate => 3-Phospho-D-glycerate + ADP + proton  (cytoplasm)
   Genes: HJ75_RS21045
   MetaNetX MNXR2756

4. Isocitrate:NADP+ Oxidoreductase (Decarboxylating) Ec:1.1.1.42
   Isocitrate + Nicotinamide adenine dinucleotide phosphate <=> oxalatosuccinate(3-) + proton + Nicotinamide adenine dinucleotide phosphate - reduced  (cytoplasm)
   Genes: HJ75_RS13070
   KEGG R01899; MetaNetX MNXR105340

5. Oxalosuccinate:NADP+ Oxidoreductase (Decarboxylating) Ec:1.1.1.42
   oxalatosuccinate(3-) + proton => 2-Oxoglutarate + Carbon dioxide  (cytoplasm)
   Genes: HJ75_RS13070
   KEGG R00268; MetaNetX MNXR105305

Subsystem: Unassigned